Degradation of aromatic compounds - Paenibacillus rhizovicinus
KEGG pathway prz01220
Organism: Paenibacillus rhizovicinus (Prokaryotes > Bacteria > Bacilli > Paenibacillus)
Derived from the reference map by orthology, which does not show that the pathway is active here.
Class: Pathway map

Microorganisms are known to be capable of degrading diverse chemical substances including man-made chemicals in the environment that are mostly aromatic compounds. This diagram illustrates combination patterns of reaction modules for biodegradation of aromatic compounds, consisting of three main types of ring dihydroxylation modules, followed by meta- or ortho-cleavage modules, together with an optional preprocessing module for converting methyl group to carboxyl group on the aromatic ring.

## Reactions
  Catechol => 2-Hydroxymuconate semialdehyde. Catechol + Oxygen <=> 2-Hydroxymuconate semialdehyde (R00816, EC 1.13.11.2). Catalysed by catechol 2,3-dioxygenase: GZH47_20460.
  4-Hydroxy-2-oxopentanoate => Pyruvate + Acetaldehyde. Acetaldehyde + Pyruvate <=> 4-Hydroxy-2-oxopentanoate (R00750, EC 4.1.3.39). Catalysed by 4-hydroxy 2-oxovalerate aldolase: GZH47_22680.
  4-Methylcatechol => 2-Hydroxy-5-methyl-cis,cis-muconic semialdehyde. 4-Methylcatechol + Oxygen <=> 2-Hydroxy-5-methyl-cis,cis-muconic semialdehyde (R05295, EC 1.13.11.2). Catalysed by catechol 2,3-dioxygenase: GZH47_20460.
  2-Carboxy-2,5-dihydro-5-oxofuran-2-acetate => 2-Oxo-2,3-dihydrofuran-5-acetate. 2-Carboxy-2,5-dihydro-5-oxofuran-2-acetate <=> 2-Oxo-2,3-dihydrofuran-5-acetate + CO2 (R03470, EC 4.1.1.44). Catalysed by 4-carboxymuconolactone decarboxylase: GZH47_17005, GZH47_26875, GZH47_31290, GZH47_32470.
  2,3-Dihydroxytoluene => 2-Hydroxy-6-keto-2,4-heptadienoate. 2,3-Dihydroxytoluene + Oxygen <=> 2-Hydroxy-6-keto-2,4-heptadienoate (R04089, EC 1.13.11.2). Catalysed by catechol 2,3-dioxygenase: GZH47_20460.
  Phenol => 4-Hydroxybenzoate. 4-Hydroxybenzoate <=> Phenol + CO2 (R01238, EC 4.1.1.61). Catalysed by flavin prenyltransferase: GZH47_04570.
  3-Vinylcatechol => 2-Hydroxy-6-oxoocta-2,4,7-trienoate. 3-Vinylcatechol + Oxygen <=> 2-Hydroxy-6-oxoocta-2,4,7-trienoate (R05404, EC 1.13.11.2). Catalysed by catechol 2,3-dioxygenase: GZH47_20460.
  1-Hydroxymethylnaphthalene => 1-Naphthaldehyde. 1-Hydroxymethylnaphthalene + NAD+ <=> 1-Naphthaldehyde + NADH + H+ (R06917, EC 1.1.1.1). Catalysed by S-(hydroxymethyl)glutathione dehydrogenase / alcohol dehydrogenase: GZH47_00105.
  (2-Naphthyl)methanol => 2-Naphthaldehyde. (2-Naphthyl)methanol + NAD+ <=> 2-Naphthaldehyde + NADH + H+ (R06927, EC 1.1.1.1). Catalysed by S-(hydroxymethyl)glutathione dehydrogenase / alcohol dehydrogenase: GZH47_00105.
